One subsystem of I46 (AGStecher/OMM12-Resource), a genome-scale metabolic model of [Clostridium] innocuum: 4 reactions and 2 genes.

1. L-arogenate:2-oxoglutarate aminotransferase, EC 2.6.1.78
   Oxaloacetate + Pretyrosine <=> L-Aspartate + Prephenate  (cytosol)
   Genes: QQR27330_1 or QQR28024_1

2. L-Phenylalanine:2-oxoglutarate aminotransferase, EC 2.6.1.1, 2.6.1.57, 2.6.1.27
   2-Oxoglutarate + L-Phenylalanine <=> L-Glutamate + Phenylpyruvate  (cytosol)
   Genes: QQR27330_1 or QQR28024_1

3. L-Tyrosine:2-oxoglutarate aminotransferase, EC 2.6.1.1
   2-Oxoglutarate + L-Tyrosine <=> L-Glutamate + p-hydroxyphenylpyruvate  (cytosol)
   Genes: QQR27330_1 or QQR28024_1

4. 2-keto-4-methylthiobutyrate transamination, EC 2.6.1.57
   L-Glutamate + 4-methylthio 2-oxobutyrate <=> 2-Oxoglutarate + L-Methionine  (cytosol)
   Genes: QQR27330_1

Genes: QQR27330_1, QQR28024_1

Subsystem: L-phenylalanine biosynthesis III (cytosolic, plants)